Amino Acid Metabolism in an organism or community that the file does not name
Subsystem of EcuniculiEcunIII-L (maureencarey/paradigm), a genome-scale metabolic model of an organism or community that the file does not name. It holds 3 reactions.
The model file names no subsystems; reactions are grouped by the subsystem or pathway that their identifiers have in BiGG, VMH, KEGG or MetaCyc, so a group may be only a fragment of its pathway.

reaction | equation | compartment | EC | gene rule | PMID
CITMS: Citramalate synthase | Acetyl-CoA + H2O + Pyruvate => Citramalate + CoA + H+ | cytosol | - | - | -
CITCIa: Citramalate dehydratase | Citramalate => Citraconate + H2O | cytosol | - | - | -
CITCIb: 3-methylmalate hydratase | Citraconate + H2O => D-erythro-3-Methylmalate | cytosol | 4.2.1.35 | - | -